ATLASmodel_new (apachecolab/GEM-Generation-Pipeline): Thiamine metabolism
Organism: an organism or community that the file does not name
13 reactions.
The model file names no subsystems; reactions are grouped by the subsystem or pathway that their identifiers have in BiGG, VMH, KEGG or MetaCyc, so a group may be only a fragment of its pathway.

- H2O + Oxygen + Thiamine aldehyde <=> Hydrogen peroxide|H2O2|Oxydol| + Thiamine acetic acid. R5622, no gene assigned.
- Oxygen + Glycine <=> Hydrogen peroxide|H2O2|Oxydol| + Iminoglycine. R9163, no gene assigned.
- Pyruvate + D-Glyceraldehyde 3-phosphate <=> CO2 + 1-Deoxy-D-xylulose 5-phosphate. R27467, no gene assigned.
- ATP + Thiamine <=> ADP + Thiamin monophosphate. R60094, no gene assigned.
- ADP + Thiamin diphosphate <=> ATP + Thiamin monophosphate. R60542, no gene assigned.
- Orthophosphate + Thiamine <=> H2O + Thiamin monophosphate. R127751, no gene assigned.
- Orthophosphate + Thiamin monophosphate <=> H2O + Thiamin diphosphate. R130699, no gene assigned.
- ADP + Thiamin triphosphate <=> ATP + Thiamin diphosphate. R60498, no gene assigned.
- Orthophosphate + Thiamin diphosphate <=> H2O + Thiamin triphosphate. R130786, no gene assigned.
- ATP + 4-Amino-5-hydroxymethyl-2-methylpyrimidine <=> ADP + 4-Amino-2-methyl-5-phosphomethylpyrimidine. R60172, no gene assigned.
- ADP + 2-Methyl-4-amino-5-hydroxymethylpyrimidine diphosphate <=> ATP + 4-Amino-2-methyl-5-phosphomethylpyrimidine. R60564, no gene assigned.
- ATP + 5-(2-Hydroxyethyl)-4-methylthiazole <=> ADP + 4-Methyl-5-(2-phosphoethyl)thiazole. R60238, no gene assigned.
- H2O + ADP-5-ethyl-4-methylthiazole-2-carboxylate <=> AMP + 2-(2-Carboxy-4-methylthiazol-5-yl)ethyl phosphate. R130672, no gene assigned.